Oxford Tomato Core Model (ljs1002/Shameer-et-al-Productivity-potential-of-CAM): guanosine nucleotides less_thanigreater_thande novoless_than/igreater_than biosynthesis
Organism: an organism or community that the file does not name
3 reactions and 8 genes.

1. GDPKIN-RXN:NIL, EC 2.7.4.6
   0.9 ATP + 0.1 aATP + 0.2 GDP + 0.8 aGDP <-> 0.2 aADP + 0.9 GTP + 0.6 H+ + 0.1 aGTP + 0.8 ADP  (mitochondrion)
   Genes: (SOLYC08G008340.2) or (SOLYC06G075470.1) or (SOLYC09G055420.1) or (SOLYC12G049370.1) or (SOLYC06G071960.2) or (SOLYC01G089970.2) or (SOLYC08G082430.2) or (SOLYC03G110960.2)

2. GDPKIN-RXN:NIL, EC 2.7.4.6
   0.1 aATP + 0.8 aGDP + 0.9 ATP + 0.2 GDP <-> 0.8 ADP + 0.1 aGTP + 0.6 H+ + 0.9 GTP + 0.2 aADP  (plastid)
   Genes: (SOLYC08G008340.2) or (SOLYC06G075470.1) or (SOLYC09G055420.1) or (SOLYC12G049370.1) or (SOLYC06G071960.2) or (SOLYC01G089970.2) or (SOLYC08G082430.2) or (SOLYC03G110960.2)

3. GDPKIN-RXN:NIL, EC 2.7.4.6
   0.5 aGDP + 0.65 ATP + 0.5 GDP + 0.35 aATP <-> 0.35 aGTP + 0.5 ADP + 0.65 GTP + 0.5 aADP  (cytoplasm)
   Genes: (SOLYC08G008340.2) or (SOLYC06G075470.1) or (SOLYC09G055420.1) or (SOLYC12G049370.1) or (SOLYC06G071960.2) or (SOLYC01G089970.2) or (SOLYC08G082430.2) or (SOLYC03G110960.2)